Homologous recombination - Bifidobacterium animalis subsp. lactis BLC1
KEGG pathway bbc03440
Organism: Bifidobacterium animalis subsp. lactis BLC1 (Prokaryotes > Bacteria > Actinomycetota > Bifidobacterium)
Derived from the reference map by orthology, which does not show that the pathway is active here.
Class: Genetic Information Processing > Replication and repair

Genes:
  BLC1_1448: single-stranded DNA-binding protein [K03111]
  BLC1_0510: single-strand binding protein [K03111]
  BLC1_0003: DNA replication and repair protein RecF [K03629]
  BLC1_1209: DNA repair protein RecO [K03584]
  BLC1_0203: recombination protein RecR [K06187]
  BLC1_1070: recombinase A, RecA protein [K03553]
  BLC1_0785: holliday junction ATP-dependent DNA helicase ruvA [K03550]
  BLC1_0784: holliday junction DNA helicase RuvB [K03551; EC 5.6.2.4]
  BLC1_0786: holliday junction resolvase [K01159; EC 3.1.21.10]
  BLC1_0017: putative transcriptional regulator [K03655; EC 5.6.2.4]
  BLC1_0251: ATP-dependent DNA helicase RecG [K03655; EC 5.6.2.4]
  BLC1_1188: DNA polymerase III subunit alpha [K02337; EC 2.7.7.7]
  BLC1_0002: DNA polymerase III subunit beta [K02338; EC 2.7.7.7]
  BLC1_0202: DNA polymerase III subunits gamma and tau [K02343; EC 2.7.7.7]
  BLC1_0724: DNA polymerase III, delta subunit [K02340; EC 2.7.7.7]
  BLC1_0215: DNA polymerase III subunit delta' [K02341; EC 2.7.7.7]
  BLC1_1237: DNA polymerase III, alpha subunit [K02342; EC 2.7.7.7]
  BLC1_0606: primosome assembly protein PriA [K04066; EC 5.6.2.4]
